Lipopolysaccharide biosynthesis in Parabacteroides sp. D13
Subsystem of Parabacteroides sp. D13 (cgj-tang/MAMBO_MCMC_run), a genome-scale metabolic model of Parabacteroides sp. D13. It holds 3 reactions and 4 genes.
The model file names no subsystems; reactions are grouped by the subsystem or pathway that their identifiers have in BiGG, VMH, KEGG or MetaCyc, so a group may be only a fragment of its pathway.

1. 3-deoxy-D-manno-octulosonic acid transferase, EC 2.4.99.13
   CMP-3-deoxy-D-manno-octulosonate + KDO-lipid IV(A) <-> CMP + H+ + KDO(2)-lipid IV(A)  (cytosol)
   Genes: 0000000.0.peg.2918

2. 3-deoxy-D-manno-octulosonic-acid 8-phosphate synthease, reversible, EC 2.5.1.55
   D-Arabinose 5-phosphate + H2O + Phosphoenolpyruvate <-> 3-Deoxy-D-manno-octulosonate 8-phosphate + phosphate  (cytosol)
   Genes: 0000000.0.peg.3845

3. dTDP-4-dehydrorhamnose reductase, reversible, EC 1.1.1.133
   dTDP-4-dehydro-6-deoxy-L-mannose(2-) + H+ + NADPH <-> dTDP-L-rhamnose + NADP+  (cytosol)
   Genes: 0000000.0.peg.3345 or 0000000.0.peg.3476

Genes: 0000000.0.peg.2918, 0000000.0.peg.3845, 0000000.0.peg.3345, 0000000.0.peg.3476